# Cardiolipin Biosynthesis CL(i-12:0/a-15:0/i-17:0/i-15:0) (SMP0049974, PW050882)

Organism: Homo sapiens
Category: Disease

## Description
Cardiolipin (CL) is an important component of the inner mitochondrial membrane where it constitutes about 20% of the total lipid composition. It is essential for the optimal function of numerous enzymes that are involved in mitochondrial energy metabolism. (Wikipedia) Cardiolipin biosynthesis occurs mainly in the mitochondria, but there also exists an alternative synthesis route for CDP-diacylglycerol that takes place in the endoplasmic reticulum. This second route may supplement this pathway. All membrane-localized enzymes are coloured dark green in the image. First, dihydroxyacetone phosphate (or glycerone phosphate) from glycolysis is used by the cytosolic enzyme glycerol-3-phosphate dehydrogenase [NAD(+)] to synthesize sn-glycerol 3-phosphate. Second, the mitochondrial outer membrane enzyme glycerol-3-phosphate acyltransferase esterifies an acyl-group to the sn-1 position of sn-glycerol 3-phosphate to form 1-acyl-sn-glycerol 3-phosphate (lysophosphatidic acid or LPA). Third, the enzyme 1-acyl-sn-glycerol-3-phosphate acyltransferase converts LPA into phosphatidic acid (PA or 1,2-diacyl-sn-glycerol 3-phosphate) by esterifying an acyl-group to the sn-2 position of the glycerol backbone. PA is then transferred to the inner mitochondrial membrane to continue cardiolipin synthesis. Fourth, magnesium-dependent phosphatidate cytidylyltransferase catalyzes the conversion of PA into CDP-diacylglycerol. Fifth, CDP-diacylglycerol--glycerol-3-phosphate 3-phosphatidyltransferase synthesizes phosphatidylglycerophosphate (PGP). Sixth, phosphatidylglycerophosphatase and protein-tyrosine phosphatase dephosphorylates PGP to form phosphatidylglycerol (PG). Last, cardiolipin synthase catalyzes the synthesis of cardiolipin by transferring a phosphatidyl group from a second CDP-diacylglycerol to PG. It requires a divalent metal cation cofactor. Newly synthesized cardiolipins undergo remodeling, a process carried out by the enzyme tafazzin. A mutated tafazzin gene disrupts this post-synthetic remodeling and causes Barth syndrome (BTHS), an X-linked human disease (PMID: 16973164). BTHS patients seem to lack acyl specificity and consequently, many potential cardiolipin species can exist (PMID: 16226238).

## Steps
1. NADH + Dihydroxyacetone phosphate + Hydrogen Ion => NAD + Glycerol 3-phosphate; catalyst: Glycerol-3-phosphate dehydrogenase [NAD(+)], cytoplasmic (GPD1)
2. Isododecanoyl-CoA + Glycerol 3-phosphate => Coenzyme A + LPA(i-12:0/0:0); catalyst: Glycerol-3-phosphate acyltransferase 1, mitochondrial (GPAM)
3. LPA(i-12:0/0:0) + Anteisopentadecanoyl-CoA => Coenzyme A + PA(i-12:0/a-15:0); catalyst: 1-acyl-sn-glycerol-3-phosphate acyltransferase epsilon (AGPAT5)
4. Cytidine triphosphate + PA(i-12:0/a-15:0) => CDP-DG(i-12:0/a-15:0) + Pyrophosphate; catalyst: Phosphatidate cytidylyltransferase 2 (CDS2); EC 2.7.7.41
5. CDP-DG(i-12:0/a-15:0) + Glycerol 3-phosphate => Cytidine monophosphate + PGP(i-12:0/a-15:0); catalyst: CDP-diacylglycerol--glycerol-3-phosphate 3-phosphatidyltransferase, mitochondrial (PGS1); EC 2.7.8.5
6. Water + PGP(i-12:0/a-15:0) => PG(i-12:0/a-15:0) + Phosphate; catalyst: Phosphatidylglycerophosphatase and protein-tyrosine phosphatase 1 (PTPMT1)
7. CDP-DG(i-17:0/i-15:0) + PG(i-12:0/a-15:0) => Cytidine monophosphate + CL(i-12:0/a-15:0/i-17:0/i-15:0); catalyst: Cardiolipin synthase (CRLS1)

## Linked pathways
Glycolysis via Dihydroxyacetone phosphate

## Proteins
Phosphatidate cytidylyltransferase 2 (CDS2, O95674); Cardiolipin synthase (CRLS1, Q9UJA2); CDP-diacylglycerol--glycerol-3-phosphate 3-phosphatidyltransferase, mitochondrial (PGS1, Q32NB8); Glycerol-3-phosphate acyltransferase 1, mitochondrial (GPAM, Q9HCL2); Glycerol-3-phosphate dehydrogenase [NAD(+)], cytoplasmic (GPD1, P21695); Phosphatidylglycerophosphatase and protein-tyrosine phosphatase 1 (PTPMT1, Q8WUK0); 1-acyl-sn-glycerol-3-phosphate acyltransferase epsilon (AGPAT5, Q9NUQ2)

## Metabolites
Anteisopentadecanoyl-CoA; CDP-DG(i-12:0/a-15:0); CDP-DG(i-17:0/i-15:0); CL(i-12:0/a-15:0/i-17:0/i-15:0); Coenzyme A; Cytidine monophosphate; Cytidine triphosphate; Dihydroxyacetone phosphate; Glycerol 3-phosphate; Hydrogen Ion; Isododecanoyl-CoA; LPA(i-12:0/0:0); NAD; NADH; PA(i-12:0/a-15:0); PG(i-12:0/a-15:0); PGP(i-12:0/a-15:0); Phosphate; Pyrophosphate; Water

## References
PMID 16678169, PMID 21173190, PMID 22409430, PMID 18238778, PMID 16460752, PMID 24549054, PMID 7772607, PMID 14702039, PMID 17974005